Biosynthesis of secondary metabolites - Arthrobacter oryzae (part 2 of 3)
KEGG pathway aod01110
Organism: Arthrobacter oryzae (Prokaryotes > Bacteria > Actinomycetota > Arthrobacter)
The steps and any description are KEGG's general ones. This genome's genes are matched to them by orthology.

Trehalose biosynthesis, D-glucose-1P => trehalose (module M00565, partly present):
1) D-Glucose 1-phosphate <=> ADP-glucose. ATP + D-Glucose 1-phosphate <=> Diphosphate + ADP-glucose (R00948, EC 2.7.7.27). Catalysed by glucose-1-phosphate adenylyltransferase: glgC (Q8Z05_18650).
2) ADP-glucose <=> Amylose. Reaction R02421. No gene is listed for this step.
3) Amylose <=> Starch (R02110, EC 2.4.1.18). Catalysed by 1,4-alpha-glucan branching enzyme: Q8Z05_11625.
4) Starch <=> Maltodextrin. Starch + n H2O <=> (n+1) Maltodextrin (R11261, EC 3.2.1.68). Catalysed by isoamylase: glgX (Q8Z05_01405), glgX (Q8Z05_17095).
5) Maltodextrin <=> 1-alpha-D-[(1->4)-alpha-D-Glucosyl](n-1)-alpha-D-glucopyranoside (R01824, EC 5.4.99.15). Catalysed by (1->4)-alpha-D-glucan 1-alpha-D-glucosylmutase: treY (Q8Z05_01400).
6) 1-alpha-D-[(1->4)-alpha-D-Glucosyl](n-1)-alpha-D-glucopyranoside <=> alpha,alpha-Trehalose. 1-alpha-D-[(1->4)-alpha-D-Glucosyl](n-1)-alpha-D-glucopyranoside + H2O <=> alpha,alpha-Trehalose + Maltodextrin (R11256, EC 3.2.1.141). Catalysed by maltooligosyltrehalose trehalohydrolase: treZ (Q8Z05_01395).

Ornithine-ammonia cycle (module M00978, partly present):
1) Ammonia <=> L-Glutamine. ATP + L-Glutamate + Ammonia <=> ADP + Orthophosphate + L-Glutamine (R00253, EC 6.3.1.2). Catalysed by glutamine synthetase: glnA (Q8Z05_15745), glnA (Q8Z05_15770).
2) L-Glutamine <=> Carbamoyl phosphate. 2 ATP + L-Glutamine + HCO3- + H2O <=> 2 ADP + Orthophosphate + L-Glutamate + Carbamoyl phosphate (R00575, EC 6.3.5.5). Catalysed by carbamoyl-phosphate synthase large subunit: carB (Q8Z05_19410); carbamoyl-phosphate synthase small subunit: carA (Q8Z05_19415).
3) Carbamoyl phosphate <=> L-Citrulline. Carbamoyl phosphate + L-Ornithine <=> Orthophosphate + L-Citrulline (R01398, EC 2.1.3.3). Catalysed by ornithine carbamoyltransferase: argF (Q8Z05_15270).
4) L-Citrulline <=> N-(L-Arginino)succinate. ATP + L-Citrulline + L-Aspartate <=> AMP + Diphosphate + N-(L-Arginino)succinate (R01954, EC 6.3.4.5). Catalysed by argininosuccinate synthase: Q8Z05_15280.
5) N-(L-Arginino)succinate <=> L-Arginine. N-(L-Arginino)succinate <=> Fumarate + L-Arginine (R01086, EC 4.3.2.1). Catalysed by argininosuccinate lyase: argH (Q8Z05_15285).
6) L-Arginine <=> CO2 + Ammonia. Reaction R13308. No gene is listed for this step.

Phenylalanine biosynthesis, chorismate => phenylpyruvate => phenylalanine (module M00024, partly present):
1) Chorismate <=> Prephenate (R01715, EC 5.4.99.5). Catalysed by chorismate mutase: Q8Z05_00445.
2) Prephenate <=> Phenylpyruvate. Prephenate <=> Phenylpyruvate + H2O + CO2 (R01373, EC 4.2.1.51). Catalysed by prephenate dehydratase: Q8Z05_04540, pheA (Q8Z05_08750).
3) Phenylpyruvate <=> L-Phenylalanine. L-Phenylalanine + 2-Oxoglutarate <=> Phenylpyruvate + L-Glutamate (R00694, EC 2.6.1.1, 2.6.1.9). Catalysed by aspartate aminotransferase: Q8Z05_01865, Q8Z05_14895; histidinol-phosphate aminotransferase: Q8Z05_07280, hisC, Q8Z05_15115; aspartate aminotransferase: Q8Z05_02635.

C10-C20 isoprenoid biosynthesis, bacteria (module M00364, partly present):
1) Dimethylallyl diphosphate + Isopentenyl diphosphate <=> Geranyl diphosphate. Dimethylallyl diphosphate + Isopentenyl diphosphate <=> Diphosphate + Geranyl diphosphate (R01658, EC 2.5.1.1). Catalysed by geranylgeranyl diphosphate synthase, type I: Q8Z05_15570.
2) Geranyl diphosphate + Isopentenyl diphosphate <=> trans,trans-Farnesyl diphosphate. Geranyl diphosphate + Isopentenyl diphosphate <=> Diphosphate + trans,trans-Farnesyl diphosphate (R02003, EC 2.5.1.10). Catalysed by geranylgeranyl diphosphate synthase, type I: Q8Z05_15570.
3) trans,trans-Farnesyl diphosphate + Isopentenyl diphosphate <=> Geranylgeranyl diphosphate. trans,trans-Farnesyl diphosphate + Isopentenyl diphosphate <=> Diphosphate + Geranylgeranyl diphosphate (R02061, EC 2.5.1.29). Catalysed by geranylgeranyl diphosphate synthase, type I: Q8Z05_15570.

Further reactions:
- OPC8-CoA <=> trans-2-Enoyl-OPC8-CoA. OPC8-CoA + FAD <=> trans-2-Enoyl-OPC8-CoA + FADH2 (R07888, EC 1.3.3.6). Catalysed by acyl-CoA oxidase: Q8Z05_18660.
- 3-Oxo-OPC8-CoA <=> OPC6-CoA. OPC6-CoA + Acetyl-CoA <=> CoA + 3-Oxo-OPC8-CoA (R07891, EC 2.3.1.16). Catalysed by acetyl-CoA acyltransferase: Q8Z05_16050.
- OPC6-CoA <=> trans-2-Enoyl-OPC6-CoA. OPC6-CoA + FAD <=> trans-2-Enoyl-OPC6-CoA + FADH2 (R07892, EC 1.3.3.6). Catalysed by acyl-CoA oxidase: Q8Z05_18660.
- 3-Oxo-OPC6-CoA <=> OPC4-CoA. OPC4-CoA + Acetyl-CoA <=> CoA + 3-Oxo-OPC6-CoA (R07895, EC 2.3.1.16). Catalysed by acetyl-CoA acyltransferase: Q8Z05_16050.
- OPC4-CoA <=> trans-2-Enoyl-OPC4-CoA. OPC4-CoA + FAD <=> trans-2-Enoyl-OPC4-CoA + FADH2 (R07896, EC 1.3.3.6). Catalysed by acyl-CoA oxidase: Q8Z05_18660.
- 3-Oxo-OPC4-CoA <=> (+)-7-Isojasmonic acid CoA. (+)-7-Isojasmonic acid CoA + Acetyl-CoA <=> CoA + 3-Oxo-OPC4-CoA (R07899, EC 2.3.1.16). Catalysed by acetyl-CoA acyltransferase: Q8Z05_16050.
- Acetyl-CoA <=> Acetoacetyl-CoA. 2 Acetyl-CoA <=> CoA + Acetoacetyl-CoA (R00238, EC 2.3.1.16, 2.3.1.9). Catalysed by acetyl-CoA C-acetyltransferase: Q8Z05_01805, Q8Z05_10415, Q8Z05_13650, Q8Z05_18510, Q8Z05_18670; acetyl-CoA acyltransferase: Q8Z05_16050.
- 2-Phosphoglycolate <=> Glycolate. 2-Phosphoglycolate + H2O <=> Glycolate + Orthophosphate (R01334, EC 3.1.3.18). Catalysed by phosphoglycolate phosphatase: Q8Z05_18360.
- Glycolate + Oxygen <=> Glyoxylate + Hydrogen peroxide (R00475, EC 1.1.3.15). Catalysed by glycolate dehydrogenase FAD-linked subunit: Q8Z05_11690.
- Hydrogen peroxide <=> Oxygen. 2 Hydrogen peroxide <=> Oxygen + 2 H2O (R00009, EC 1.11.1.6). Catalysed by catalase: Q8Z05_02290, Q8Z05_13330.
- Glyoxylate + L-Glutamate <=> 2-Oxoglutarate + Glycine. Glycine + 2-Oxoglutarate <=> Glyoxylate + L-Glutamate (R00372, EC 2.6.1.-). Catalysed by 2-aminoadipate transaminase: Q8Z05_07245, Q8Z05_17250.
- Glycine <=> L-Serine. 5,10-Methylenetetrahydrofolate + Glycine + H2O <=> Tetrahydrofolate + L-Serine (R00945, EC 2.1.2.1). Catalysed by glycine hydroxymethyltransferase: glyA (Q8Z05_05490), glyA (Q8Z05_11805), glyA (Q8Z05_13430).
- Glycine <=> Ammonia. Glycine + Tetrahydrofolate + NAD+ <=> 5,10-Methylenetetrahydrofolate + Ammonia + CO2 + NADH + H+ (R01221, EC 1.4.1.27). Catalysed by glycine cleavage system P protein (glycine dehydrogenase): gcvP (Q8Z05_11790); dihydrolipoyl dehydrogenase: lpdA (Q8Z05_15840); glycine cleavage system T protein (aminomethyltransferase): gcvT (Q8Z05_11795); glycine cleavage system H protein: gcvH (Q8Z05_11800), gcvH (Q8Z05_15485).
- 2-Methoxy-6-all-trans-polyprenyl-1,4-benzoquinol <=> 5-Methoxy-2-methyl-3-(all-trans-polyprenyl)benzene-1,4-diol. S-Adenosyl-L-methionine + 2-Methoxy-6-all-trans-polyprenyl-1,4-benzoquinol <=> S-Adenosyl-L-homocysteine + 5-Methoxy-2-methyl-3-(all-trans-polyprenyl)benzene-1,4-diol (R09737, EC 2.1.1.201). Catalysed by demethylmenaquinone methyltransferase / 2-methoxy-6-polyprenyl-1,4-benzoquinol methylase: Q8Z05_02515.
- D-Fructose 6-phosphate <=> D-Mannose 6-phosphate. D-Mannose 6-phosphate <=> D-Fructose 6-phosphate (R00772, EC 5.3.1.8). Catalysed by mannose-6-phosphate isomerase: manA (Q8Z05_13790).
- D-Mannose 6-phosphate <=> D-Mannose 1-phosphate (R01818, EC 5.4.2.8). Catalysed by phosphomannomutase: Q8Z05_11330, Q8Z05_14145, Q8Z05_17590.
- D-Mannose 1-phosphate <=> GDP-mannose. GTP + D-Mannose 1-phosphate <=> Diphosphate + GDP-mannose (R00885, EC 2.7.7.13). Catalysed by mannose-1-phosphate guanylyltransferase: Q8Z05_13505.
- Anthraniloyl-CoA <=> 2-Methylquinolin-4-ol. Anthraniloyl-CoA + 2 Malonyl-CoA <=> 2-Methylquinolin-4-ol + 3 CO2 + 3 CoA (R12049, EC 2.3.1.-). Catalysed by acyl carrier protein: Q8Z05_10525, Q8Z05_20505.
- Indoleglycerol phosphate <=> Indole. Indoleglycerol phosphate <=> Indole + D-Glyceraldehyde 3-phosphate (R02340, EC 4.2.1.20). Catalysed by tryptophan synthase alpha chain: trpA; tryptophan synthase beta chain: trpB.
- L-Methionine <=> S-Adenosyl-L-methionine. Orthophosphate + Diphosphate + S-Adenosyl-L-methionine <=> ATP + L-Methionine + H2O (R00177, EC 2.5.1.6). Catalysed by S-adenosylmethionine synthetase: metK (Q8Z05_19380).
- L-Arogenate <=> L-Phenylalanine. L-Arogenate <=> L-Phenylalanine + H2O + CO2 (R00691, EC 4.2.1.51). Catalysed by prephenate dehydratase: Q8Z05_04540, pheA.
- 3-Dehydroshikimate <=> 3,4-Dihydroxybenzoate. 3-Dehydroshikimate <=> 3,4-Dihydroxybenzoate + H2O (R01627, EC 4.2.1.118). Catalysed by 3-dehydroshikimate dehydratase: Q8Z05_07470.
- Cadaverine => N-Hydroxycadaverine. Cadaverine + FADH2 + Oxygen <=> N-Hydroxycadaverine + FAD + H2O (R13598, EC 1.14.13.-). Catalysed by putrescine/cadaverine/1,3-diaminopropane N-hydroxylase: Q8Z05_09520.
- trans,trans-Farnesyl diphosphate <=> di-trans,poly-cis-Undecaprenyl diphosphate. trans,trans-Farnesyl diphosphate + 8 Isopentenyl diphosphate <=> di-trans,poly-cis-Undecaprenyl diphosphate + 8 Diphosphate (R06447, EC 2.5.1.31). Catalysed by undecaprenyl diphosphate synthase: Q8Z05_19210.
- Acyl-carrier protein + Malonyl-CoA <=> Malonyl-[acyl-carrier protein]. Malonyl-CoA + Acyl-carrier protein <=> CoA + Malonyl-[acyl-carrier protein] (R01626, EC 2.3.1.39). Catalysed by [acyl-carrier-protein] S-malonyltransferase: Q8Z05_20495.
- Acetyl-CoA <=> Malonyl-CoA. ATP + Acetyl-CoA + HCO3- <=> ADP + Orthophosphate + Malonyl-CoA (R00742, EC 6.4.1.2). Catalysed by acetyl-CoA/propionyl-CoA/long-chain acyl-CoA carboxylase, biotin carboxylase, biotin carboxyl carrier protein: Q8Z05_08540, Q8Z05_14200.
- Acetaldehyde <=> Acetate. Acetaldehyde + NAD+ + H2O <=> Acetate + NADH + H+ (R00710, EC 1.2.1.3). Catalysed by aldehyde dehydrogenase (NAD+): Q8Z05_04880, Q8Z05_17815, Q8Z05_19955.
- Acetate <=> Acetyl-CoA. ATP + Acetate + CoA <=> AMP + Diphosphate + Acetyl-CoA (R00235, EC 6.2.1.1). Catalysed by acetyl-CoA synthetase: acs (Q8Z05_03850), Q8Z05_10270, acsA (Q8Z05_10545), acs (Q8Z05_10660).
- Propanoyl-CoA + Acetyl-CoA <=> 2-Methylacetoacetyl-CoA. Propanoyl-CoA + Acetyl-CoA <=> CoA + 2-Methylacetoacetyl-CoA (R00927, EC 2.3.1.16). Catalysed by acetyl-CoA acyltransferase: Q8Z05_16050.
- cis-beta-D-Glucosyl-2-hydroxycinnamate <=> cis-2-Hydroxycinnamate. cis-beta-D-Glucosyl-2-hydroxycinnamate + H2O <=> cis-2-Hydroxycinnamate + D-Glucose (R04998, EC 3.2.1.21). Catalysed by beta-glucosidase: Q8Z05_02595, Q8Z05_03670, Q8Z05_16705, Q8Z05_16800; beta-glucosidase: Q8Z05_01755, Q8Z05_04205.
- Acetaldehyde <=> Acetate. Acetaldehyde + NADP+ + H2O <=> Acetate + NADPH + H+ (R00711, EC 1.2.1.-). Catalysed by aldehyde dehydrogenase: Q8Z05_02340.
- Malonyl-CoA <=> Dodecanoyl-[acyl-carrier protein]. Malonyl-CoA + Acetyl-CoA <=> Dodecanoyl-[acyl-carrier protein] (R11671). Catalysed by 3-oxoacyl-[acyl-carrier protein] reductase: Q8Z05_02170, Q8Z05_16620, fabG (Q8Z05_16845), fabG (Q8Z05_18550), Q8Z05_18675; [acyl-carrier-protein] S-malonyltransferase: Q8Z05_20495.
- L-Aspartate <=> Oxaloacetate. L-Aspartate + 2-Oxoglutarate <=> Oxaloacetate + L-Glutamate (R00355, EC 2.6.1.1). Catalysed by aspartate aminotransferase: Q8Z05_01865, Q8Z05_14895; aspartate aminotransferase: Q8Z05_02635.
- Phosphoenolpyruvate + Glycerone <=> Pyruvate + Glycerone phosphate (R01012, EC 2.7.1.121). Catalysed by phosphoenolpyruvate---glycerone phosphotransferase subunit DhaK: dhaK (Q8Z05_08945).
- Pyruvate <=> Phosphoenolpyruvate. ATP + Pyruvate + H2O <=> AMP + Phosphoenolpyruvate + Orthophosphate (R00199, EC 2.7.9.2). Catalysed by pyruvate, water dikinase: ppsA (Q8Z05_05980), ppsA (Q8Z05_09770), Q8Z05_17785, Q8Z05_17790.
- Pyruvate <=> Phosphoenolpyruvate. ATP + Pyruvate <=> ADP + Phosphoenolpyruvate (R00200, EC 2.7.1.40). Catalysed by pyruvate kinase: pyk (Q8Z05_16270).
- Pyruvate <=> Acetyl-CoA. Pyruvate + CoA + NAD+ <=> Acetyl-CoA + CO2 + NADH + H+ (R00209, EC 1.2.1.104). Catalysed by pyruvate dehydrogenase E1 component subunit alpha: pdhA (Q8Z05_10540); pyruvate dehydrogenase E1 component subunit beta: Q8Z05_10535; pyruvate dehydrogenase E1 component: aceE (Q8Z05_04040), aceE (Q8Z05_20485); dihydrolipoyl dehydrogenase: lpdA; pyruvate dehydrogenase E2 component (dihydrolipoyllysine-residue acetyltransferase): Q8Z05_10530, sucB (Q8Z05_15835).
- Oxaloacetate <=> Phosphoenolpyruvate. GTP + Oxaloacetate <=> GDP + Phosphoenolpyruvate + CO2 (R00431, EC 4.1.1.32). Catalysed by phosphoenolpyruvate carboxykinase (GTP): Q8Z05_11310.
- Oxaloacetate <=> Phosphoenolpyruvate. ITP + Oxaloacetate <=> IDP + Phosphoenolpyruvate + CO2 (R00726, EC 4.1.1.32). Catalysed by phosphoenolpyruvate carboxykinase (GTP): Q8Z05_11310.
- Sinapyl alcohol <=> Syringyl lignin (R03919, EC 1.11.1.21). Catalysed by catalase-peroxidase: katG (Q8Z05_05185).
- Dopamine <=> 3,4-Dihydroxyphenylacetaldehyde. Dopamine + H2O + Oxygen <=> 3,4-Dihydroxyphenylacetaldehyde + Ammonia + Hydrogen peroxide (R04300, EC 1.4.3.21). Catalysed by primary-amine oxidase: Q8Z05_04475.
- L-Tyrosine <=> 3-(4-Hydroxyphenyl)pyruvate. L-Tyrosine + 2-Oxoglutarate <=> 3-(4-Hydroxyphenyl)pyruvate + L-Glutamate (R00734, EC 2.6.1.1, 2.6.1.9). Catalysed by aspartate aminotransferase: Q8Z05_01865, Q8Z05_14895; histidinol-phosphate aminotransferase: Q8Z05_07280, hisC, Q8Z05_15115; aspartate aminotransferase: Q8Z05_02635.
- Coniferyl alcohol <=> Guaiacyl lignin (R02596, EC 1.11.1.21). Catalysed by catalase-peroxidase: katG.
- 4-Coumaryl alcohol <=> p-Hydroxyphenyl lignin (R04007, EC 1.11.1.21). Catalysed by catalase-peroxidase: katG.
- Isopentenyl diphosphate + Geranyl diphosphate <=> 2-cis,6-trans-Farnesyl diphosphate. Geranyl diphosphate + Isopentenyl diphosphate <=> 2-cis,6-trans-Farnesyl diphosphate + Diphosphate (R08528, EC 2.5.1.68). Catalysed by short-chain Z-isoprenyl diphosphate synthase: Q8Z05_13725.
- Dimethylallyl diphosphate <=> tRNA containing 6-isopentenyladenosine. Dimethylallyl diphosphate + tRNA adenine <=> Diphosphate + tRNA containing 6-isopentenyladenosine (R01122, EC 2.5.1.75). Catalysed by tRNA dimethylallyltransferase: miaA (Q8Z05_15080).
- Dimethylallyl diphosphate <=> 1-Hydroxy-2-methyl-2-butenyl 4-diphosphate. Dimethylallyl diphosphate + 2 Oxidized ferredoxin + H2O <=> 1-Hydroxy-2-methyl-2-butenyl 4-diphosphate + 2 Reduced ferredoxin + 2 H+ (R08210, EC 1.17.7.4). Catalysed by 4-hydroxy-3-methylbut-2-en-1-yl diphosphate reductase: Q8Z05_01015.
- Menaquinone <=> Menaquinol. Menaquinone + H+ + NADH <=> Menaquinol + NAD+ (R02964, EC 1.6.5.2). Catalysed by NAD(P)H dehydrogenase (quinone): Q8Z05_06850, Q8Z05_18090.
- 2,3-Dihydroxybenzoate <=> Enterochelin. 6 ATP + 3 2,3-Dihydroxybenzoate + 3 L-Serine <=> Enterochelin + 6 AMP + 6 Diphosphate (R07644, EC 6.3.2.14). Catalysed by 2,3-dihydroxybenzoate---[aryl-carrier protein] ligase: Q8Z05_16740.
- Isochorismate <=> Salicylate. Isochorismate <=> Salicylate + Pyruvate (R06602, EC 4.2.99.21). Catalysed by isochorismate pyruvate lyase: Q8Z05_19745.
- Phylloquinol <=> Phylloquinone. Phylloquinone + NADH + H+ <=> Phylloquinol + NAD+ (R03816, EC 1.6.5.2). Catalysed by NAD(P)H dehydrogenase (quinone): Q8Z05_06850, Q8Z05_18090.
- Diacetyl <=> (S)-Acetoin. Diacetyl + NADH + H+ <=> (S)-Acetoin + NAD+ (R09078, EC 1.1.1.304). Catalysed by meso-butanediol dehydrogenase / (S,S)-butanediol dehydrogenase / diacetyl reductase: Q8Z05_16920.
- L-Valine <=> 3-Methyl-2-oxobutanoic acid. L-Valine + Pyruvate <=> 3-Methyl-2-oxobutanoic acid + L-Alanine (R01215, EC 2.6.1.66). Catalysed by alanine-synthesizing transaminase: Q8Z05_01040, Q8Z05_05990.
- 2-Oxoglutarate <=> Succinyl-CoA. 2-Oxoglutarate + CoA + NAD+ <=> Succinyl-CoA + CO2 + NADH + H+ (R08549, EC 1.2.1.105). Catalysed by dihydrolipoyl dehydrogenase: lpdA; multifunctional 2-oxoglutarate metabolism enzyme: Q8Z05_00050.
- L-Glutamate <=> 2-Oxoglutarate. 2 L-Glutamate + NADP+ <=> L-Glutamine + 2-Oxoglutarate + NADPH + H+ (R00114, EC 1.4.1.13). Catalysed by glutamate synthase (NADPH) large chain: gltB (Q8Z05_16260); glutamate synthase (NADPH) small chain: Q8Z05_16265.
- L-Glutamate <=> L-Glutamyl 5-phosphate. ATP + L-Glutamate <=> ADP + L-Glutamyl 5-phosphate (R00239, EC 2.7.2.11). Catalysed by glutamate 5-kinase: proB (Q8Z05_20080).
- L-Glutamate <=> N-Acetyl-L-glutamate. Acetyl-CoA + L-Glutamate <=> CoA + N-Acetyl-L-glutamate (R00259, EC 2.3.1.1). Catalysed by amino-acid N-acetyltransferase: Q8Z05_08940; glutamate N-acetyltransferase / amino-acid N-acetyltransferase: argJ (Q8Z05_15255); N-acetylglutamate synthase: Q8Z05_19580.
- N-Acetyl-L-glutamate <=> N-Acetyl-L-glutamate 5-phosphate. ATP + N-Acetyl-L-glutamate <=> ADP + N-Acetyl-L-glutamate 5-phosphate (R02649, EC 2.7.2.8). Catalysed by acetylglutamate kinase: argB (Q8Z05_15260).
- Links L-2,4-Diaminobutanoate and 1,3-Diaminopropane. L-2,4-Diaminobutanoate <=> 1,3-Diaminopropane + CO2 (R07650, EC 4.1.1.86). Catalysed by L-2,4-diaminobutyrate decarboxylase: Q8Z05_09515.
- Uroporphyrinogen I <=> Coproporphyrinogen I. Uroporphyrinogen I <=> Coproporphyrinogen I + 4 CO2 (R04972, EC 4.1.1.37). Catalysed by uroporphyrinogen decarboxylase: hemE.
- Coproporphyrinogen III <=> Coproporphyrin III. Coproporphyrinogen III + 3 Oxygen <=> Coproporphyrin III + 3 Hydrogen peroxide (R04178, EC 1.3.3.15). Catalysed by protoporphyrinogen/coproporphyrinogen III oxidase: hemG.
- Protoporphyrin <=> Magnesium protoporphyrin. ATP + Protoporphyrin + Magnesium cation + H2O <=> ADP + Orthophosphate + Magnesium protoporphyrin + 2 H+ (R03877, EC 6.6.1.1). Catalysed by magnesium chelatase subunit I: Q8Z05_17875.
- Heme <=> Heme O. Heme + H2O + trans,trans-Farnesyl diphosphate <=> Heme O + Diphosphate (R07411, EC 2.5.1.141). Catalysed by heme o synthase: Q8Z05_18450.
- Heme O <=> Heme A. Heme O + H2O + 2 Acceptor <=> Heme A + 2 Reduced acceptor (R07412, EC 1.17.99.9). Catalysed by heme a synthase: Q8Z05_18455.
- 3-Phospho-D-glycerate <=> 3-Phospho-D-glyceroyl phosphate. ATP + 3-Phospho-D-glycerate <=> ADP + 3-Phospho-D-glyceroyl phosphate (R01512, EC 2.7.2.3). Catalysed by phosphoglycerate kinase: Q8Z05_18400.
- 3-Phospho-D-glycerate <=> 3-Phosphonooxypyruvate. 3-Phospho-D-glycerate + NAD+ <=> 3-Phosphonooxypyruvate + NADH + H+ (R01513, EC 1.1.1.95). Catalysed by D-3-phosphoglycerate dehydrogenase / 2-oxoglutarate reductase: serA (Q8Z05_20835).
- L-Serine <=> Pyruvate. L-Serine <=> Pyruvate + Ammonia (R00220, EC 4.3.1.17, 4.3.1.19). Catalysed by L-serine dehydratase: Q8Z05_05465, Q8Z05_08345, Q8Z05_11810; threonine dehydratase: Q8Z05_04450, ilvA (Q8Z05_13675).
- L-Serine <=> O-Phospho-L-serine. O-Phospho-L-serine + H2O <=> L-Serine + Orthophosphate (R00582, EC 3.1.3.3). Catalysed by phosphoserine phosphatase: serB (Q8Z05_18565).
- O-Phospho-L-serine <=> 3-Phosphonooxypyruvate. O-Phospho-L-serine + 2-Oxoglutarate <=> 3-Phosphonooxypyruvate + L-Glutamate (R04173, EC 2.6.1.52). Catalysed by phosphoserine aminotransferase: serC (Q8Z05_11935).
- L-Serine <=> L-Cysteine. L-Serine + Hydrogen sulfide <=> L-Cysteine + H2O (R00891, EC 4.2.1.22). Catalysed by cystathionine beta-synthase: Q8Z05_02200, Q8Z05_06340.
- L-Serine <=> L-Cystathionine. L-Serine + L-Homocysteine <=> L-Cystathionine + H2O (R01290, EC 4.2.1.22). Catalysed by cystathionine beta-synthase: Q8Z05_02200, Q8Z05_06340.
- L-Homocysteine <=> L-Methionine. 5-Methyltetrahydrofolate + L-Homocysteine <=> Tetrahydrofolate + L-Methionine (R00946, EC 2.1.1.13). Catalysed by 5-methyltetrahydrofolate--homocysteine methyltransferase: metH (Q8Z05_05105).
- 2-(2'-Methylthio)ethylmalic acid <=> 3-(2'-Methylthio)ethylmalic acid (R08620, EC 4.2.1.170). Catalysed by 3-isopropylmalate/(R)-2-methylmalate dehydratase large subunit: leuC.
- 2-Oxo-5-methylthiopentanoic acid <=> Homomethionine. 2-Oxo-5-methylthiopentanoic acid + L-Amino acid <=> Homomethionine + 2-Oxo acid (R08622, EC 2.6.1.-). Catalysed by branched-chain amino acid aminotransferase: Q8Z05_20800.
- L-Homocysteine <=> L-Methionine. 5-Methyltetrahydropteroyltri-L-glutamate + L-Homocysteine <=> Tetrahydropteroyltri-L-glutamate + L-Methionine (R04405, EC 2.1.1.14). Catalysed by 5-methyltetrahydropteroyltriglutamate--homocysteine methyltransferase: metE (Q8Z05_19965).
- D-Glycerate <=> 2-Phospho-D-glycerate. D-Glycerate + ATP <=> 2-Phospho-D-glycerate + ADP (R08572, EC 2.7.1.165). Catalysed by glycerate 2-kinase: Q8Z05_05420, Q8Z05_08680.
- 2-Phospho-D-glycerate <=> Phosphoenolpyruvate. 2-Phospho-D-glycerate <=> Phosphoenolpyruvate + H2O (R00658, EC 4.2.1.11). Catalysed by enolase 1/2/3: eno (Q8Z05_13580).
- 2-Phospho-D-glycerate <=> 3-Phospho-D-glycerate (R01518, EC 5.4.2.11). Catalysed by 2,3-bisphosphoglycerate-dependent phosphoglycerate mutase: Q8Z05_11535.
- Ammonia <=> L-Glutamine. L-Glutamine + H2O <=> L-Glutamate + Ammonia (R00256, EC 3.5.1.2, 6.3.5.5). Catalysed by glutaminase: Q8Z05_04675; carbamoyl-phosphate synthase large subunit: carB; carbamoyl-phosphate synthase small subunit: carA; phosphoribosylformylglycinamidine synthase subunit PurQ / glutaminase: purQ (Q8Z05_10705).
- L-Proline <=> (S)-1-Pyrroline-5-carboxylate. L-Proline + NAD+ <=> (S)-1-Pyrroline-5-carboxylate + NADH + H+ (R01248, EC 1.5.1.2). Catalysed by pyrroline-5-carboxylate reductase: proC (Q8Z05_03710).
- L-Proline <=> (S)-1-Pyrroline-5-carboxylate. L-Proline + NADP+ <=> (S)-1-Pyrroline-5-carboxylate + NADPH + H+ (R01251, EC 1.5.1.2). Catalysed by pyrroline-5-carboxylate reductase: proC.
- L-Proline <=> (S)-1-Pyrroline-5-carboxylate. L-Proline + Quinone <=> (S)-1-Pyrroline-5-carboxylate + Hydroquinone (R01253, EC 1.5.5.2). Catalysed by RHH-type transcriptional regulator, proline utilization regulon repressor / proline dehydrogenase / delta 1-pyrroline-5-carboxylate dehydrogenase: Q8Z05_06495.
- ATP + Glycerol <=> ADP + sn-Glycerol 3-phosphate (R00847, EC 2.7.1.30). Catalysed by glycerol kinase: glpK (Q8Z05_19340).
- Links sn-Glycerol 3-phosphate and Glycerol. sn-Glycerol 3-phosphate + H2O <=> Glycerol + Orthophosphate (R00841, EC 3.1.3.21). Catalysed by glycerol-1-phosphatase: Q8Z05_15350.
- Links D-Glyceraldehyde and D-Glycerate. D-Glyceraldehyde + NAD+ + H2O <=> D-Glycerate + NADH + H+ (R01752, EC 1.2.1.3). Catalysed by aldehyde dehydrogenase (NAD+): Q8Z05_04880, Q8Z05_17815, Q8Z05_19955.
- Phosphatidate <=> CDP-diacylglycerol. CTP + Phosphatidate <=> Diphosphate + CDP-diacylglycerol (R01799, EC 2.7.7.41). Catalysed by phosphatidate cytidylyltransferase: Q8Z05_14625.
- Phosphatidate <=> 1-Acyl-sn-glycerol 3-phosphate. Phosphatidate + CoA <=> 1-Acyl-sn-glycerol 3-phosphate + Acyl-CoA (R02241, EC 2.3.1.51). Catalysed by 1-acyl-sn-glycerol-3-phosphate acyltransferase: Q8Z05_15465, Q8Z05_15545, Q8Z05_18365.
- 1,2-Diacyl-sn-glycerol <=> Phosphatidate. ATP + 1,2-Diacyl-sn-glycerol <=> ADP + Phosphatidate (R02240, EC 2.7.1.107). Catalysed by diacylglycerol kinase (ATP): Q8Z05_00515.
- Links Triacylglycerol and 1,2-Diacyl-sn-glycerol. Triacylglycerol + CoA <=> 1,2-Diacyl-sn-glycerol + Acyl-CoA (R02251, EC 2.3.1.20). Catalysed by wax synthase / diacylglycerol O-acyltransferase: Q8Z05_05085.
- ADP <=> ATP. ATP + NDP <=> ADP + Nucleoside triphosphate (R00331, EC 2.7.4.6). Catalysed by nucleoside-diphosphate kinase: ndk (Q8Z05_20115).
- L-Glutamate 5-semialdehyde <=> L-Glutamyl 5-phosphate. L-Glutamate 5-semialdehyde + Orthophosphate + NADP+ <=> L-Glutamyl 5-phosphate + NADPH + H+ (R03313, EC 1.2.1.41). Catalysed by glutamate-5-semialdehyde dehydrogenase: Q8Z05_20075.
- N-Acetyl-L-glutamate 5-semialdehyde <=> N-Acetyl-L-glutamate 5-phosphate. N-Acetyl-L-glutamate 5-semialdehyde + Orthophosphate + NADP+ <=> N-Acetyl-L-glutamate 5-phosphate + NADPH + H+ (R03443, EC 1.2.1.38). Catalysed by N-acetyl-gamma-glutamyl-phosphate reductase: argC (Q8Z05_15250).
- N-Methylputrescine <=> 1-Methylpyrrolinium. N-Methylputrescine + Oxygen + H+ <=> 1-Methylpyrrolinium + Hydrogen peroxide + Ammonia (R04027, EC 1.4.3.21). Catalysed by primary-amine oxidase: Q8Z05_04475.
- sn-Glycerol 3-phosphate <=> Glycerone phosphate. sn-Glycerol 3-phosphate + NAD+ <=> Glycerone phosphate + NADH + H+ (R00842, EC 1.1.1.94). Catalysed by glycerol-3-phosphate dehydrogenase (NAD(P)+): Q8Z05_20715.
- sn-Glycerol 3-phosphate <=> Glycerone phosphate. sn-Glycerol 3-phosphate + NADP+ <=> Glycerone phosphate + NADPH + H+ (R00844, EC 1.1.1.94). Catalysed by glycerol-3-phosphate dehydrogenase (NAD(P)+): Q8Z05_20715.
- sn-Glycerol 3-phosphate <=> Glycerone phosphate. sn-Glycerol 3-phosphate + FAD <=> Glycerone phosphate + FADH2 (R00848, EC 1.1.5.3). Catalysed by glycerol-3-phosphate dehydrogenase: Q8Z05_01215, Q8Z05_19350.
- D-Ribulose 5-phosphate <=> D-Xylulose 5-phosphate (R01529, EC 5.1.3.1). Catalysed by ribulose-phosphate 3-epimerase: rpe (Q8Z05_16170).
- 2-Polyprenyl-6-methoxy-1,4-benzoquinone <=> 2-Polyprenyl-3-methyl-6-methoxy-1,4-benzoquinone. 2-Polyprenyl-6-methoxy-1,4-benzoquinone + S-Adenosyl-L-methionine <=> 2-Polyprenyl-3-methyl-6-methoxy-1,4-benzoquinone + S-Adenosyl-L-homocysteine (R08774). Catalysed by demethylmenaquinone methyltransferase / 2-methoxy-6-polyprenyl-1,4-benzoquinol methylase: Q8Z05_02515.
- D-Fructose 6-phosphate <=> D-Fructose 1,6-bisphosphate. ATP + D-Fructose 6-phosphate <=> ADP + D-Fructose 1,6-bisphosphate (R00756, EC 2.7.1.11). Catalysed by 6-phosphofructokinase 2: Q8Z05_09215; ATP-dependent phosphofructokinase / diphosphate-dependent phosphofructokinase: Q8Z05_01895.
- D-Fructose 1,6-bisphosphate <=> Glycerone phosphate + D-Glyceraldehyde 3-phosphate (R01068, EC 4.1.2.13). Catalysed by fructose-bisphosphate aldolase, class II: fbaA (Q8Z05_10585).
- D-Glyceraldehyde 3-phosphate <=> Glycerone phosphate (R01015, EC 5.3.1.1). Catalysed by triosephosphate isomerase (TIM): Q8Z05_12425, tpiA (Q8Z05_18405).
